AGORA2 Vibrio parahaemolyticus AN 5034: Histidine metabolism
Organism: Vibrio parahaemolyticus AN 5034
18 reactions and 29 genes.

1. ATP phosphoribosyltransferase, EC 2.4.2.17
   ATP + 5-Phospho-alpha-D-ribose 1-diphosphate => Diphosphate + 1-(5-Phosphoribosyl)-ATP  (cytosol)
   Genes: 563773.3.874_1.peg
   MetaNetX MNXR68424

2. phosphoribosyl-ATP pyrophosphatase, EC 3.6.1.31
   Water + 1-(5-Phosphoribosyl)-ATP => proton + Diphosphate + 1-(5-Phosphoribosyl)-AMP  (cytosol)
   Genes: 563773.3.881_5_4.peg
   MetaNetX MNXR4426

3. phosphoribosyl-AMP cyclohydrolase, EC 3.5.4.19
   Water + 1-(5-Phosphoribosyl)-AMP => 1-(5-Phosphoribosyl)-5-[(5-phosphoribosylamino)methylideneamino]imidazole-4-carboxamide  (cytosol)
   Genes: 563773.3.881_5_4.peg
   MetaNetX MNXR4424

4. 1-(5-phosphoribosyl)-5-[(5-phosphoribosylamino)methylideneamino)imidazole-4-carboxamide isomerase, EC 5.3.1.16
   1-(5-Phosphoribosyl)-5-[(5-phosphoribosylamino)methylideneamino]imidazole-4-carboxamide <=> 5-[(5-phospho-1-deoxyribulos-1-ylamino)methylideneamino]-1-(5-phosphoribosyl)imidazole-4-carboxamide  (cytosol)
   Genes: 563773.3.879_6.peg
   MetaNetX MNXR4439

5. Imidazole-glycerol-3-phosphate synthase, EC 2.4.2.-
   L-glutamine + 5-[(5-phospho-1-deoxyribulos-1-ylamino)methylideneamino]-1-(5-phosphoribosyl)imidazole-4-carboxamide => 5-Amino-1-(5-Phospho-D-ribosyl)imidazole-4-carboxamide + D-erythro-1-(Imidazol-4-yl)glycerol 3-phosphate + L-glutamate + proton  (cytosol)
   Genes: 563773.3.878_7.peg
   MetaNetX MNXR31741

6. imidazoleglycerol-phosphate dehydratase, EC 4.2.1.19
   D-erythro-1-(Imidazol-4-yl)glycerol 3-phosphate => Water + 3-(Imidazol-4-yl)-2-oxopropyl phosphate  (cytosol)
   Genes: 563773.3.877_11_8.peg
   MetaNetX MNXR3090

7. Histidinol-phosphate aminotransferase (EC 2.6.1.9)
   2-Oxoglutarate + L-Histidinol phosphate <=> L-glutamate + 3-(Imidazol-4-yl)-2-oxopropyl phosphate  (cytosol)
   Genes: 563773.3.876_9.peg
   MetaNetX MNXR31722

8. histidinol-phosphatase, EC 3.1.3.15
   Water + L-Histidinol phosphate => L-Histidinol + hydrogenphosphate  (cytosol)
   Genes: 563773.3.877_11_8.peg
   MetaNetX MNXR2969

9. histidinol dehydrogenase, EC 1.1.1.23
   Water + L-Histidinol + 2 Nicotinamide adenine dinucleotide => 3 proton + L-histidine + 2 Nicotinamide adenine dinucleotide - reduced  (cytosol)
   Genes: 563773.3.875_15.peg
   MetaNetX MNXR2968

10. Histidase, EC 4.3.1.3
   L-histidine => Ammonium + Urocanate  (cytosol)
   Genes: VIPARAN5034_RS11130 or WP_005462642.1 or WP_005396014.1
   MetaNetX MNXR83116

11. Urocanase, EC 4.2.1.49
   Water + Urocanate => 4-Imidazolone-5-propanoate  (cytosol)
   Genes: VIPARAN5034_RS11135 or WP_005462647.1
   KEGG R02914; MetaNetX MNXR105150

12. Imidazolonepropionase, EC 3.5.2.7
   4-Imidazolone-5-propanoate + Water => N-Formimidoyl-L-glutamate + proton  (cytosol)
   Genes: (WP_005483557.1 or VIPARAN5034_RS11145) or WP_005482584.1
   Rhea 23663; KEGG R02288; MetaNetX MNXR100896

13. formimidoylglutamase, EC 3.5.3.8
   N-Formimidoyl-L-glutamate + Water + proton => Formamide + L-glutamate  (cytosol)
   Genes: VIPARAN5034_RS11140 or VIPARAN5034_RS09795
   MetaNetX MNXR33152

14. Histidine Decarboxylase, EC 4.1.1.22, 4.1.1.28
   proton + L-histidine => Carbon dioxide + Histamine  (cytosol)
   Genes: WP_005465143.1 or VIPARAN5034_RS16295
   Rhea 20843; KEGG R01167; MetaNetX MNXR100581

15. L-histidinol:NAD+ oxidoreductase
   L-Histidinol + Nicotinamide adenine dinucleotide <=> proton + L-Histidinal + Nicotinamide adenine dinucleotide - reduced  (cytosol)
   Genes: (VIPARAN5034_RS04405 or WP_005480396.1) or (WP_005480396.1 or VIPARAN5034_RS04405)
   MetaNetX MNXR58251

16. L-histidinal:NAD+ oxidoreductase
   Water + L-Histidinal + Nicotinamide adenine dinucleotide => 2 proton + L-histidine + Nicotinamide adenine dinucleotide - reduced  (cytosol)
   Genes: (VIPARAN5034_RS04405 or WP_005480396.1) or (WP_005480396.1 or VIPARAN5034_RS04405)
   MetaNetX MNXR59227

17. Imidazole Acetaldeyde Dehydrogenase, EC 1.2.1.3
   Water + imidazole-4-acetaldehyde + Nicotinamide adenine dinucleotide => 2 proton + imidazol-4-ylacetate + Nicotinamide adenine dinucleotide - reduced  (cytosol)
   Genes: WP_005454152.1 or WP_005477189.1 or WP_005490184.1 or VIPARAN5034_RS06825 or WP_005464448.1 or VIPARAN5034_RS16990 or WP_005464662.1
   Rhea 31062; KEGG R04065; MetaNetX MNXR95745

18. N-Formyl-L-aspartate amidohydrolase
   Water + N-Formyl-L-aspartate <=> L-aspartate + Formate  (cytosol)
   Genes: VIPARAN5034_RS22975

Genes: 563773.3.874_1.peg, VIPARAN5034_RS11140, VIPARAN5034_RS09795, VIPARAN5034_RS11130, WP_005462642.1, WP_005396014.1, WP_005465143.1, VIPARAN5034_RS16295, 563773.3.875_15.peg, VIPARAN5034_RS04405, WP_005480396.1, 563773.3.877_11_8.peg, 563773.3.876_9.peg, 563773.3.878_7.peg, WP_005454152.1, WP_005477189.1, WP_005490184.1, VIPARAN5034_RS06825, WP_005464448.1, VIPARAN5034_RS16990, WP_005464662.1, WP_005483557.1, VIPARAN5034_RS11145, WP_005482584.1, VIPARAN5034_RS22975, 563773.3.881_5_4.peg, 563773.3.879_6.peg, VIPARAN5034_RS11135, WP_005462647.1